One subsystem of L_lactis_3A (DriesClose/Validation-PaRMMoSaHN), a genome-scale metabolic model of an organism or community that the file does not name: 7 reactions and 5 genes.

- ATP + FMN <=> PPi + FAD in the cytosol. ATP:FMN adenylyltransferase (EC 2.7.7.2), encoded by EABAIN_06015. KEGG R00161; MetaNetX MNXR95501.
- H2O + H+ + 2,5-Diamino-6-(5'-phosphoribosylamino)-4-pyrimidineone => NH3 + 5-Amino-6--5-phosphoribosylaminouracil in the cytosol. 2,5-Diamino-6-hydroxy-4-(5-phosphoribosylamino)-pyrimidine 2-aminohydrolase (EC 3.5.4.26), encoded by EABAIN_05600. KEGG R03459; MetaNetX MNXR97435.
- D-Ribulose5-phosphate => H+ + Formate + 3-4-dihydroxy-2-butanone4-phosphate in the cytosol. D-ribulose 5-phosphate formate-lyase (L-3,4-dihydroxybutan-2-one 4-phosphate-forming) (EC 4.1.99.12), encoded by EABAIN_05610. KEGG R07281; MetaNetX MNXR97178.
- 4--1-D-Ribitylamino-5-aminouracil + 3-4-dihydroxy-2-butanone4-phosphate <=> 2 H2O + Phosphate + H+ + 6-7-Dimethyl-8--1-D-ribityllumazine in the cytosol. 5-amino-6-(D-ribitylamino)uracil butanedionetransferase (EC 2.5.1.78), encoded by EABAIN_05615. KEGG R04457; MetaNetX MNXR97501.
- H+ + 2 6-7-Dimethyl-8--1-D-ribityllumazine => Riboflavin + 4--1-D-Ribitylamino-5-aminouracil in the cytosol. 6,7-Dimethyl-8-(1-D-ribityl)lumazine:6,7-dimethyl-8-(1-D-ribityl)lumazine 2,3-butanediyltransferase (EC 2.5.1.9), encoded by EABAIN_05605. KEGG R00066; MetaNetX MNXR103430.
- H2O + H+ + 2,5-diamino-6-ribitylamino-4(3H)-pyrimidinone 5'-phosphate => NH3 + 5-Amino-6--5-phosphoribitylaminouracil in the cytosol. 2,5-diamino-6-ribitylamino-4(3H)-pyrimidinone 5'-phosphate deaminase (EC 3.5.4.26), encoded by EABAIN_05600. KEGG R09377; MetaNetX MNXR112805.
- H2O + 5-Amino-6--5-phosphoribitylaminouracil => Phosphate + 4--1-D-Ribitylamino-5-aminouracil in the cytosol. pyrimidine phosphatase (EC 3.1.3.104), no gene assigned. KEGG R07280; MetaNetX MNXR96145.

Subsystem: flavin biosynthesis II (archaea)